One subsystem of Model Exported from COBRA Toolbox (emilpaulitz/PCM), a genome-scale metabolic model of an organism or community that the file does not name: 3 reactions and 1 gene.

1. trans-Zeatin riboside diphosphate dephosphorylation
   H2O, water + trans-Zeatin riboside diphosphate ⇌ Orthophosphate + 2 H+, proton + trans-Zeatin riboside monophosphate  (chloroplast)

2. dimethylallyl-diphosphate:ADP dimethylallyltransferase, EC 2.5.1.112
   Adenosine 5-diphosphate + 3 H+, proton + Dimethylallyl_diphosphate → Diphosphate, Pyrophosphate + N6-Prenyladenosine 5'-diphosphate  (chloroplast)
   Genes: ATCol_0_1G32660

3. dimethylallyl-diphosphate:ATP dimethylallyltransferase, EC 2.5.1.112
   Adenosine 5-triphosphate + 4 H+, proton + Dimethylallyl_diphosphate → Diphosphate, Pyrophosphate + N6-Prenyladenosine 5'-triphosphate  (chloroplast)
   Genes: ATCol_0_1G32660

Subsystem: MetaCyc:trans-zeatin biosynthesis